Exchange/demand reactions in Homo sapiens (part 2 of 2)
Subsystem of HS_578T (SysBioChalmers/EnzymeConstrained_humanModels), a genome-scale metabolic model of Homo sapiens. It holds 577 reactions.

360. Exchange of Carnosine
   carnosine [extracellular] <-> carnosine [boundary]

361. Exchange of Deoxycholic Acid
   3alpha,12alpha-dihydroxy-5beta-cholanate [extracellular] <-> 3alpha,12alpha-dihydroxy-5beta-cholanate [boundary]

362. Exchange of Taurodeoxycholic Acid
   taurodeoxycholate [extracellular] <-> taurodeoxycholate [boundary]

363. Exchange of FMN
   FMN [extracellular] <-> FMN [boundary]

364. Exchange of S-Adenosyl-L-Homocysteine
   SAH [extracellular] <-> SAH [boundary]

365. Exchange of L-Kynurenine
   kynurenine [extracellular] <-> kynurenine [boundary]

366. Exchange of Quinolinic Acid
   quinolinate [extracellular] <-> quinolinate [boundary]

367. Exchange
   3-hydroxy-L-kynurenine [extracellular] <-> 3-hydroxy-L-kynurenine [boundary]

368. Exchange of O-Acetylcarnitine
   O-acetylcarnitine [extracellular] <-> O-acetylcarnitine [boundary]

369. Exchange of O-Propanoylcarnitine
   O-propanoylcarnitine [extracellular] <-> O-propanoylcarnitine [boundary]

370. Exchange of 6Z,9Z-Octadecadienoylcarnitine
   (6Z,9Z)-octadecadienoylcarnitine [extracellular] <-> (6Z,9Z)-octadecadienoylcarnitine [boundary]

371. Exchange of L-Oleoylcarnitine
   octadecenoylcarnitine(5) [extracellular] <-> octadecenoylcarnitine(5) [boundary]

372. Exchange of O-Octadecanoyl-R-Carnitine
   stearoylcarnitine [extracellular] <-> stearoylcarnitine [boundary]

373. Exchange of L-Palmitoylcarnitine
   L-palmitoylcarnitine [extracellular] <-> L-palmitoylcarnitine [boundary]

374. Exchange of Palmitoleoyl-Carnitine
   palmitoleoyl-carnitine [extracellular] <-> palmitoleoyl-carnitine [boundary]

375. Exchange of 12-Hydroperoxyeicosa-5, 8, 10, 14-Tetraenoate
   12(S)-HPETE [extracellular] <-> 12(S)-HPETE [boundary]

376. Exchange of 5(S)-HPETE
   5(S)-HPETE [extracellular] <-> 5(S)-HPETE [boundary]

377. Exchange of S-Adenosyl-L-Methionine
   SAM [extracellular] <-> SAM [boundary]

378. Exchange of 13(S)-HPODE
   13(S)-HPODE [extracellular] <-> 13(S)-HPODE [boundary]

379. Transport of 5Beta-Cholestane-3Alpha, 7Alpha, 12Alpha, 24S, 25-Pentol, ABC Transport
   5beta-cholestane-3alpha,7alpha,12alpha,24s,25-pentol [extracellular] <-> 5beta-cholestane-3alpha,7alpha,12alpha,24s,25-pentol [boundary]

380. Exchange of 15-Hydroxy- (8Z, 11Z, 13E)-Eicosatrienoate
   15(S)-HETrE [extracellular] <-> 15(S)-HETrE [boundary]

381. Exchange of Homogentisate
   homogentisate [extracellular] <-> homogentisate [boundary]

382. Exchange of 2-Linoleoylglycerophosphocholine
   2-Linoleoylglycerophosphocholine [extracellular] <-> 2-Linoleoylglycerophosphocholine [boundary]

383. Exchange of 2-Oleoylglycerophosphocholine
   2-Oleoylglycerophosphocholine [extracellular] <-> 2-Oleoylglycerophosphocholine [boundary]

384. Exchange of 2-Stearoylglycerophosphocholine
   2-Stearoylglycerophosphocholine [extracellular] <-> 2-Stearoylglycerophosphocholine [boundary]

385. Exchange of 1-Arachidonoyl-Glycero-3-Phosphocholine
   1-Arachidonoyl-Glycero-3-Phosphocholine [extracellular] <-> 1-Arachidonoyl-Glycero-3-Phosphocholine [boundary]

386. Exchange of 1-Docosahexaenoylglycerophosphocholine
   1-Docosahexaenoylglycerophosphocholine [extracellular] <-> 1-Docosahexaenoylglycerophosphocholine [boundary]

387. Exchange of 1-Eicosadienoylglycerophosphocholine (Delta 11, 14)
   1-Eicosadienoylglycerophosphocholine (Delta 11,14) [extracellular] <-> 1-Eicosadienoylglycerophosphocholine (Delta 11,14) [boundary]

388. Exchange of 1-Eicosatrienoylglycerophosphocholine (Delta 11, 14, 17)
   1-Eicosatrienoylglycerophosphocholine (Delta 11, 14, 17) [extracellular] <-> 1-Eicosatrienoylglycerophosphocholine (Delta 11, 14, 17) [boundary]

389. Exchange of 1-Heptadecanoylglycerophosphocholine
   1-Heptadecanoylglycerophosphocholine [extracellular] <-> 1-Heptadecanoylglycerophosphocholine [boundary]

390. Exchange of 1-Linoleoylglycerophosphocholine (Delta 9, 12)
   1-Linoleoylglycerophosphocholine (Delta 9,12) [extracellular] <-> 1-Linoleoylglycerophosphocholine (Delta 9,12) [boundary]

391. Exchange of 1-Myristoylglycerophosphocholine
   1-Myristoylglycerophosphocholine [extracellular] <-> 1-Myristoylglycerophosphocholine [boundary]

392. Exchange of 1-Pentadecanoylglycerophosphocholine, Sn1-Lpc (15:0)
   1-Pentadecanoylglycerophosphocholine, Sn1-Lpc (15:0) [extracellular] <-> 1-Pentadecanoylglycerophosphocholine, Sn1-Lpc (15:0) [boundary]

393. Exchange of 1-Octadeca-Trienoylglycerophosphocholine, Sn1-Lpc (18:3, Delta 9, 12, 15)
   1-Octadeca-Trienoylglycerophosphocholine, Sn1-Lpc (18:3, Delta 9, 12, 15) [extracellular] <-> 1-Octadeca-Trienoylglycerophosphocholine, Sn1-Lpc (18:3, Delta 9, 12, 15) [boundary]

394. Exchange of 1-Octadeca-Trienoylglycerophosphocholine, Sn1-Lpc (18:3, Delta 6, 9, 12)
   1-Octadeca-Trienoylglycerophosphocholine, Sn1-Lpc (18:3, Delta 6, 9, 12) [extracellular] <-> 1-Octadeca-Trienoylglycerophosphocholine, Sn1-Lpc (18:3, Delta 6, 9, 12) [boundary]

395. Exchange of 1-NoNADecanoylglycerophosphocholine, Sn1-Lpc (19:0)
   1-Nonadecanoylglycerophosphocholine, Sn1-Lpc (19:0) [extracellular] <-> 1-Nonadecanoylglycerophosphocholine, Sn1-Lpc (19:0) [boundary]

396. Exchange of 1-Eicosenoylglycerophosphocholine (Delta 11) , Sn1-Lpc (20:1)
   1-Eicosenoylglycerophosphocholine (Delta 11) ,Sn1-Lpc (20:1) [extracellular] <-> 1-Eicosenoylglycerophosphocholine (Delta 11) ,Sn1-Lpc (20:1) [boundary]

397. Exchange of 1-Dihomo-Linolenoylglycerophosphocholine (20:3, Delta 8, 11, 14), Lysopc A C20:3
   1-Dihomo-Linolenoylglycerophosphocholine (20:3, Delta 8, 11, 14), Lysopc A C20:3 [extracellular] <-> 1-Dihomo-Linolenoylglycerophosphocholine (20:3, Delta 8, 11, 14), Lysopc A C20:3 [boundary]

398. Exchange of 1-Eicosatetraenoylglycerophosphocholine (Delta 8, 11, 14, 17), Sn1-Lpc (20:4)
   1-Eicosatetraenoylglycerophosphocholine (Delta 8, 11, 14, 17), Sn1-Lpc (20:4) [extracellular] <-> 1-Eicosatetraenoylglycerophosphocholine (Delta 8, 11, 14, 17), Sn1-Lpc (20:4) [boundary]

399. Exchange of 1-Eicosapentenoylglycerophosphocholine (Delta 5, 8, 11, 14, 17), Sn1-Lpc (20:5)
   1-Eicosapentenoylglycerophosphocholine (Delta 5, 8, 11, 14, 17), Sn1-Lpc (20:5) [extracellular] <-> 1-Eicosapentenoylglycerophosphocholine (Delta 5, 8, 11, 14, 17), Sn1-Lpc (20:5) [boundary]

400. Exchange of 1-Docosatetraenoylglycerophosphocholine (Delta 7, 10, 13, 16), Sn1-Lpc (22:4)
   1-Docosatetraenoylglycerophosphocholine (Delta 7, 10, 13, 16), Sn1-Lpc (22:4) [extracellular] <-> 1-Docosatetraenoylglycerophosphocholine (Delta 7, 10, 13, 16), Sn1-Lpc (22:4) [boundary]

401. Exchange of 1-Docosapentenoylglycerophosphocholine (Delta 7, 10, 13, 16, 19), Sn1-Lpc (22:5)-W3
   1-Docosapentenoylglycerophosphocholine (Delta 7, 10, 13, 16, 19), Sn1-Lpc (22:5)-W3 [extracellular] <-> 1-Docosapentenoylglycerophosphocholine (Delta 7, 10, 13, 16, 19), Sn1-Lpc (22:5)-W3 [boundary]

402. Exchange of 1-Docosapentenoylglycerophosphocholine (Delta 4, 7, 10, 13, 16), Sn1-Lpc (22:5)-W6
   1-Docosapentenoylglycerophosphocholine (Delta 4, 7, 10, 13, 16), Sn1-Lpc (22:5)-W6 [extracellular] <-> 1-Docosapentenoylglycerophosphocholine (Delta 4, 7, 10, 13, 16), Sn1-Lpc (22:5)-W6 [boundary]

403. Exchange of 1-Docosahexenoylglycerophosphocholine (Delta 4, 7, 10, 13, 16, 19), Sn1-Lpc (22:6)
   1-Docosahexenoylglycerophosphocholine (Delta 4, 7, 10, 13, 16, 19), Sn1-Lpc (22:6) [extracellular] <-> 1-Docosahexenoylglycerophosphocholine (Delta 4, 7, 10, 13, 16, 19), Sn1-Lpc (22:6) [boundary]

404. Exchange of 1-Lignocericylglycerophosphocholine (24:0), Lysopc A C24
   1-Lignocericylglycerophosphocholine (24:0), Lysopc A C24 [extracellular] <-> 1-Lignocericylglycerophosphocholine (24:0), Lysopc A C24 [boundary]

405. Exchange of 1-Oleoylglycerophosphocholine (Delta 9)
   1-Oleoylglycerophosphocholine (Delta 9) [extracellular] <-> 1-Oleoylglycerophosphocholine (Delta 9) [boundary]

406. Exchange of 1-Palmitoylglycerophosphocholine
   1-Palmitoylglycerophosphocholine [extracellular] <-> 1-Palmitoylglycerophosphocholine [boundary]

407. Exchange of 1-Palmitoleoylglycerophosphocholine (Delta 9)
   1-Palmitoleoylglycerophosphocholine (Delta 9) [extracellular] <-> 1-Palmitoleoylglycerophosphocholine (Delta 9) [boundary]

408. Exchange of 1-Stearoylglycerophosphocholine
   1-Stearoylglycerophosphocholine [extracellular] <-> 1-Stearoylglycerophosphocholine [boundary]

409. Exchange of Erythro-5-Hydroxy-L-Lysinium
   L-hydroxylysine [extracellular] <-> L-hydroxylysine [boundary]

410. Exchange of 1-Didecanoylglycerophosphoethanolamine (C12:0 Pe)
   1-Didecanoylglycerophosphoethanolamine (C12:0 Pe) [extracellular] <-> 1-Didecanoylglycerophosphoethanolamine (C12:0 Pe) [boundary]

411. Exchange of 1-Tridecanoylglycerophosphoethanolamine (C13:0 Pe)
   1-Tridecanoylglycerophosphoethanolamine (C13:0 Pe) [extracellular] <-> 1-Tridecanoylglycerophosphoethanolamine (C13:0 Pe) [boundary]

412. Exchange of 1-Myristoylglycerophosphoethanolamine (C14:0 Pe)
   1-Myristoylglycerophosphoethanolamine (C14:0 Pe) [extracellular] <-> 1-Myristoylglycerophosphoethanolamine (C14:0 Pe) [boundary]

413. Exchange of 1-Pentadecanoylglycerophosphoethanolamine (C15:0 Pe)
   1-Pentadecanoylglycerophosphoethanolamine (C15:0 Pe) [extracellular] <-> 1-Pentadecanoylglycerophosphoethanolamine (C15:0 Pe) [boundary]

414. Exchange of 1-Hexadecenoylglycerophosphoethanolamine (C16:1 Pe, Delta 9)
   1-Hexadecenoylglycerophosphoethanolamine (C16:1 Pe, Delta 9) [extracellular] <-> 1-Hexadecenoylglycerophosphoethanolamine (C16:1 Pe, Delta 9) [boundary]

415. Exchange of 1-Heptadecanoylglycerophosphoethanolamine (C17:0 Pe)
   1-Heptadecanoylglycerophosphoethanolamine (C17:0 Pe) [extracellular] <-> 1-Heptadecanoylglycerophosphoethanolamine (C17:0 Pe) [boundary]

416. Exchange of 1-Eicosatrienoylglycerophosphoethanolamine (Delta 11, 14, 17), Lpe (20:3)
   1-Eicosatrienoylglycerophosphoethanolamine (Delta 11, 14, 17), Lpe (20:3) [extracellular] <-> 1-Eicosatrienoylglycerophosphoethanolamine (Delta 11, 14, 17), Lpe (20:3) [boundary]

417. Exchange of 1-Docosahexenoylglyceroethanolamine (Delta 4, 7, 10, 13, 16, 19), Lpe (22:6)
   1-Docosahexenoylglyceroethanolamine (Delta 4, 7, 10, 13, 16, 19), Lpe (22:6) [extracellular] <-> 1-Docosahexenoylglyceroethanolamine (Delta 4, 7, 10, 13, 16, 19), Lpe (22:6) [boundary]

418. Exchange of 2-Linoleoylglycerophosphoethanolamine
   2-Linoleoylglycerophosphoethanolamine [extracellular] <-> 2-Linoleoylglycerophosphoethanolamine [boundary]

419. Exchange of 1-Arachidonoyl-Sn-Glycero-3-Phosphoethanolamine
   1-Arachidonoyl-Sn-Glycero-3-Phosphoethanolamine [extracellular] <-> 1-Arachidonoyl-Sn-Glycero-3-Phosphoethanolamine [boundary]

420. Exchange of 1-Dihomo-Linolenoylglycerophosphoethanolamine (20:3, Delta 8, 11, 14)
   1-Dihomo-Linolenoylglycerophosphoethanolamine (20:3, Delta 8, 11, 14) [extracellular] <-> 1-Dihomo-Linolenoylglycerophosphoethanolamine (20:3, Delta 8, 11, 14) [boundary]

421. Exchange of 1-Linoleoylglycerophosphoethanolamine (Delta 9, 12)
   1-Linoleoylglycerophosphoethanolamine (Delta 9,12) [extracellular] <-> 1-Linoleoylglycerophosphoethanolamine (Delta 9,12) [boundary]

422. Exchange of 1-Oleoylglycerophosphoethanolamine (Delta 9)
   1-Oleoylglycerophosphoethanolamine (Delta 9) [extracellular] <-> 1-Oleoylglycerophosphoethanolamine (Delta 9) [boundary]

423. Exchange of 1-Palmitoylglycerophosphoethanolamine
   1-Palmitoylglycerophosphoethanolamine [extracellular] <-> 1-Palmitoylglycerophosphoethanolamine [boundary]

424. Exchange of 1-Stearoylglycerophosphoethanolamine
   1-Stearoylglycerophosphoethanolamine [extracellular] <-> 1-Stearoylglycerophosphoethanolamine [boundary]

425. Exchange of Sphingomyelin (D18:0/24:1)
   Sm (D18:0/24:1), Sphingomyelin [extracellular] <-> Sm (D18:0/24:1), Sphingomyelin [boundary]

426. Exchange of Sphingomyelin (D18:1/14:0)
   Sm (D18:1/14:0), Sphingomyelin [extracellular] <-> Sm (D18:1/14:0), Sphingomyelin [boundary]

427. Exchange of Sphingomyelin (D18:1/15:0)
   Sm (D18:1/15:0), Sphingomyelin [extracellular] <-> Sm (D18:1/15:0), Sphingomyelin [boundary]

428. Exchange of Sphingomyelin (D18:1/16:0)
   Sm (D18:1/16:0), Sphingomyelin [extracellular] <-> Sm (D18:1/16:0), Sphingomyelin [boundary]

429. Exchange of Sphingomyelin (D18:1/16:1)
   Sm (D18:1/16:1), Sphingomyelin [extracellular] <-> Sm (D18:1/16:1), Sphingomyelin [boundary]

430. Exchange of Sphingomyelin (D18:1/17:0)
   Sm (D18:1/17:0), Sphingomyelin [extracellular] <-> Sm (D18:1/17:0), Sphingomyelin [boundary]

431. Exchange of Sphingomyelin (D18:1/18:0)
   Sm (D18:1/18:0), Sphingomyelin [extracellular] <-> Sm (D18:1/18:0), Sphingomyelin [boundary]

432. Exchange of Sphingomyelin (D18:1/18:1)
   Sm (D18:1/18:1), Sphingomyelin [extracellular] <-> Sm (D18:1/18:1), Sphingomyelin [boundary]

433. Exchange of Sphingomyelin (D18:1/20:0)
   Sm (D18:1/20:0), Sphingomyelin [extracellular] <-> Sm (D18:1/20:0), Sphingomyelin [boundary]

434. Exchange of Sphingomyelin (D18:1/20:1)
   Sm (D18:1/20:1), Sphingomyelin [extracellular] <-> Sm (D18:1/20:1), Sphingomyelin [boundary]

435. Exchange of Sphingomyelin (D18:1/21:0)
   Sm (D18:1/21:0), Sphingomyelin [extracellular] <-> Sm (D18:1/21:0), Sphingomyelin [boundary]

436. Exchange of Sphingomyelin (D18:1/22:0)
   Sm (D18:1/22:0), Sphingomyelin [extracellular] <-> Sm (D18:1/22:0), Sphingomyelin [boundary]

437. Exchange of Sphingomyelin (D18:1/22:1)
   Sm (D18:1/22:1), Sphingomyelin [extracellular] <-> Sm (D18:1/22:1), Sphingomyelin [boundary]

438. Exchange of Sphingomyelin (D18:1/23:0)
   Sm (D18:1/23:0), Sphingomyelin [extracellular] <-> Sm (D18:1/23:0), Sphingomyelin [boundary]

439. Exchange of Sphingomyelin (D18:0/24:0)
   Sm (D18:0/24:0), Sphingomyelin [extracellular] <-> Sm (D18:0/24:0), Sphingomyelin [boundary]

440. Exchange of Sphingomyelin (D18:0/25:0)
   Sm (D18:0/25:0), Sphingomyelin [extracellular] <-> Sm (D18:0/25:0), Sphingomyelin [boundary]

441. Exchange of W-Hydroxyl Arachidonic Acid
   10-HETE [extracellular] <-> 10-HETE [boundary]

442. Exchange of 1-Vaccenoyl-Cholesterol, Cholesterol-Ester (18:1, Delta 11)
   1-Vaccenoyl-Cholesterol, Cholesterol-Ester (18:1, Delta 11) [extracellular] <-> 1-Vaccenoyl-Cholesterol, Cholesterol-Ester (18:1, Delta 11) [boundary]

443. Exchange of 1-Linoleoyl-Cholesterol, Cholesterol-Ester (18:2, Delta 9, 12)
   1-Linoleoyl-Cholesterol, Cholesterol-Ester (18:2, Delta 9, 12) [extracellular] <-> 1-Linoleoyl-Cholesterol, Cholesterol-Ester (18:2, Delta 9, 12) [boundary]

444. Exchange of 1-Gamma-Linolenoyl-Cholesterol, Cholesterol-Ester (18:3, Delta 6, 9, 12)
   1-Gamma-Linolenoyl-Cholesterol, Cholesterol-Ester (18:3, Delta 6, 9, 12) [extracellular] <-> 1-Gamma-Linolenoyl-Cholesterol, Cholesterol-Ester (18:3, Delta 6, 9, 12) [boundary]

445. Exchange of Cholesteryl Arachidonate, Cholesterol-Ester (20:4, Delta 5, 8, 11, 14)
   Cholesteryl Arachidonate, Cholesterol-Ester (20:4, Delta 5,8,11,14) [extracellular] <-> Cholesteryl Arachidonate, Cholesterol-Ester (20:4, Delta 5,8,11,14) [boundary]

446. Exchange of 1-Timnodnoyl-Cholesterol, Cholesterol-Ester (20:5, Delta 5, 8, 11, 14, 17)
   1-Timnodnoyl-Cholesterol, Cholesterol-Ester (20:5, Delta 5,8,11,14,17) [extracellular] <-> 1-Timnodnoyl-Cholesterol, Cholesterol-Ester (20:5, Delta 5,8,11,14,17) [boundary]

447. Exchange of Cholesteryl Docosahexanoate, Cholesterol-Ester (22:6, Delta 4, 7, 10, 13, 16, 19)
   Cholesteryl Docosahexanoate, Cholesterol-Ester (22:6, Delta 4,7,10,13,16,19) [extracellular] <-> Cholesteryl Docosahexanoate, Cholesterol-Ester (22:6, Delta 4,7,10,13,16,19) [boundary]

448. Exchange of 11-Cis-Eicosenoate
   cis-gondoic acid [extracellular] <-> cis-gondoic acid [boundary]

449. Exchange of Laurate
   lauric acid [extracellular] <-> lauric acid [boundary]

450. Exchange of Tetradecenoate (N-C14:1)
   (9E)-tetradecenoic acid [extracellular] <-> (9E)-tetradecenoic acid [boundary]

451. Exchange of Hippurate (Benzoylglycinate)
   hippurate [extracellular] <-> hippurate [boundary]

452. Exchange of Sphingomyelin
   SM pool [extracellular] <-> SM pool [boundary]

453. Exchange of N-Acetylgalactosamine
   N-acetylgalactosamine [extracellular] <-> N-acetylgalactosamine [boundary]

454. Exchange of N-Acetylneuraminate
   N-acetylneuraminate [extracellular] <-> N-acetylneuraminate [boundary]

455. Exchange of Phosphorylase-Limit Dextrin
   glycogenin G4G4 [extracellular] <-> glycogenin G4G4 [boundary]

456. Exchange of 3Alpha, 7Alpha-Dihydroxy-5Beta-Cholestanate
   3alpha,7alpha-dihydroxy-5beta-cholestanate [extracellular] <-> 3alpha,7alpha-dihydroxy-5beta-cholestanate [boundary]

457. Exchange of 3Alpha, 7Alpha, 12Alpha-Trihydroxy-5Beta-Cholestanoate
   3alpha,7alpha,12alpha-trihydroxy-5beta-cholestanate [extracellular] <-> 3alpha,7alpha,12alpha-trihydroxy-5beta-cholestanate [boundary]

458. Exchange of 5Beta-Cholestane-3Alpha, 7Alpha, 26-Triol
   5beta-cholestane-3alpha,7alpha,26-triol [extracellular] <-> 5beta-cholestane-3alpha,7alpha,26-triol [boundary]

459. Exchange of 7Alpha-Hydroxycholest-4-En-3-One
   7alpha-hydroxycholest-4-en-3-one [extracellular] <-> 7alpha-hydroxycholest-4-en-3-one [boundary]

460. Exchange of 7Alpha, 12Alpha-Dihydroxycholest-4-En-3-One
   7alpha,12alpha-dihydroxycholest-4-en-3-one [extracellular] <-> 7alpha,12alpha-dihydroxycholest-4-en-3-one [boundary]

461. Exchange of 7-Ketolithocholate
   7-Ketolithocholate [extracellular] <-> 7-Ketolithocholate [boundary]

462. Exchange of 2-Oxobutanoate
   2-oxobutyrate [extracellular] <-> 2-oxobutyrate [boundary]

463. Exchange of Ppi
   PPi [extracellular] <-> PPi [boundary]

464. Exchange of Ammonia
   NH4+ [extracellular] <-> NH4+ [boundary]

465. Exchange of Glcr
   D-glucarate [extracellular] <-> D-glucarate [boundary]

466. Exchange of 1, 4-Butanediammonium
   putrescine [extracellular] <-> putrescine [boundary]

467. Exchange of Phenylpyruvate
   phenylpyruvate [extracellular] <-> phenylpyruvate [boundary]

468. Exchange of Tyramine
   tyramine [extracellular] <-> tyramine [boundary]

469. 2-Hydroxyphenylacetate
   2-hydroxyphenylacetate [extracellular] <-> 2-hydroxyphenylacetate [boundary]

470. Exchange of Succinic Semialdehyde
   succinate semialdehyde [extracellular] <-> succinate semialdehyde [boundary]

471. Exchange of 18R-Hydroxy-5Z,8Z,11Z,14Z,16E-Eicosapentaenoic Acid
   (18R)-HEPE [extracellular] <-> (18R)-HEPE [boundary]

472. Exchange of (+-)-5-Hydroxy-6E,8Z,11Z,14Z,17Z-Eicosapentaenoic Acid
   5(S)-HEPE [extracellular] <-> 5(S)-HEPE [boundary]

473. Exchange of 5,15-Dihydroxyeicosatetraenoic Acid
   5,15-DiHETE [extracellular] <-> 5,15-DiHETE [boundary]

474. Exchange of 15-Deoxy-Prostaglandin J2
   15-deoxy-prostaglandin J2 [extracellular] <-> 15-deoxy-prostaglandin J2 [boundary]

475. Exchange of 11-Dehydrothromboxane B2
   11-dehydro-thromboxane B2 [extracellular] <-> 11-dehydro-thromboxane B2 [boundary]

476. Exchange of Tryptamine
   tryptamine [extracellular] <-> tryptamine [boundary]

477. Exchange of N-Methylsalsolinol
   N-methylsalsolinol [extracellular] <-> N-methylsalsolinol [boundary]

478. Exchange of N(Tele)-Methylhistaminium
   N-methylhistamine [extracellular] <-> N-methylhistamine [boundary]

479. Exchange of Sphingosine
   sphingosine [extracellular] <-> sphingosine [boundary]

480. Exchange of Trans-Hexadec-2-Enoyl Carnitine
   hexadecenoylcarnitine(9) [extracellular] <-> hexadecenoylcarnitine(9) [boundary]

481. Exchange of 5-Hydroxytryptophol
   5-hydroxytryptophol [extracellular] <-> 5-hydroxytryptophol [boundary]

482. Exchange of 5,10-Methylenetetrahydrofolate
   5,10-methylene-THF [extracellular] <-> 5,10-methylene-THF [boundary]

483. Exchange of Quinonoid Dihydrobiopterin
   quinonoid dihydrobiopterin [extracellular] <-> quinonoid dihydrobiopterin [boundary]

484. Exchange of Selenomethionine
   selenomethionine [extracellular] <-> selenomethionine [boundary]

485. Exchange of N(1)-Acetylspermidine
   N1-acetylspermidine [extracellular] <-> N1-acetylspermidine [boundary]

486. Exchange of Calcitriol
   calcitriol [extracellular] <-> calcitriol [boundary]

487. Exchange of Cocaine
   cocaine [extracellular] <-> cocaine [boundary]

488. Exchange of Dopamine 4-O-Glucuronide
   Dopamine-4-O-Glucuronide [extracellular] <-> Dopamine-4-O-Glucuronide [boundary]

489. Exchange of Dopamine 3-O-Glucuronide
   Dopamine-3-O-Glucuronide [extracellular] <-> Dopamine-3-O-Glucuronide [boundary]

490. Exchange of 5-S-Glutathionyl-Dopamine
   5-S-glutathionyl-dopamine [extracellular] <-> 5-S-glutathionyl-dopamine [boundary]

491. Exchange/Demand Reaction
   GD3 [extracellular] <-> GD3 [boundary]

492. Exchange/Demand Reaction
   glucosylceramide pool [extracellular] <-> glucosylceramide pool [boundary]

493. Exchange/Demand Reaction
   GM3 [extracellular] <-> GM3 [boundary]

494. Exchange of Gd2
   GD2 [extracellular] <-> GD2 [boundary]

495. Exchange of Gd1A
   GD1a [extracellular] <-> GD1a [boundary]

496. EX_12dhchol(e)
   12-Dehydrocholic acid; 12-Oxodeoxycholic acid; 12oxo-3alpha,7alpha-Dihydroxy-5beta-cholan-24-oic acid [extracellular] <-> 12-Dehydrocholic acid; 12-Oxodeoxycholic acid; 12oxo-3alpha,7alpha-Dihydroxy-5beta-cholan-24-oic acid [boundary]

497. EX_3dhcdchol(e)
   3-Dehydrochenodeoxychollyc acid; 7oxo-3alpha-hydroxy-5beta-cholan-24-oic acid [extracellular] <-> 3-Dehydrochenodeoxychollyc acid; 7oxo-3alpha-hydroxy-5beta-cholan-24-oic acid [boundary]

498. EX_3dhchol(e)
   3-Dehydrocholic acid; 3oxo-7alpha,12alpha-Dihydroxy-5beta-cholan-24-oic acid [extracellular] <-> 3-Dehydrocholic acid; 3oxo-7alpha,12alpha-Dihydroxy-5beta-cholan-24-oic acid [boundary]

499. EX_3dhdchol(e)
   3-dehydro-Deoxycholate [extracellular] <-> 3-dehydro-Deoxycholate [boundary]

500. EX_3dhlchol(e)
   3-dehydro-Lithocholate [extracellular] <-> 3-dehydro-Lithocholate [boundary]

501. EX_7dhcdchol(e)
   7-Dehydrochenodeoxycholic acid; 7oxo-3alpha-hydroxy-5beta-cholan-24-oic acid [extracellular] <-> 7-Dehydrochenodeoxycholic acid; 7oxo-3alpha-hydroxy-5beta-cholan-24-oic acid [boundary]

502. EX_7dhchol(e)
   7-Dehydrocholic acid; 7-Oxodeoxycholic acid; 7oxo-3alpha,12alpha-Dihydroxy-5beta-cholan-24-oic acid [extracellular] <-> 7-Dehydrocholic acid; 7-Oxodeoxycholic acid; 7oxo-3alpha,12alpha-Dihydroxy-5beta-cholan-24-oic acid [boundary]

503. EX_ca24g(e)
   Cholic acid-24glucuronide, CA-24G [extracellular] <-> Cholic acid-24glucuronide, CA-24G [boundary]

504. EX_ca3s(e)
   Cholic acid 3-sulfate [extracellular] <-> Cholic acid 3-sulfate [boundary]

505. EX_cdca24g(e)
   Chenodeoxycholic acid-24glucuronide, CDCA-24G [extracellular] <-> Chenodeoxycholic acid-24glucuronide, CDCA-24G [boundary]

506. EX_cdca3g(e)
   Chenodeoxycholic acid-3glucuronide, CDCA-3G [extracellular] <-> Chenodeoxycholic acid-3glucuronide, CDCA-3G [boundary]

507. EX_coprost(e)
   Coprostanol [extracellular] <-> Coprostanol [boundary]

508. EX_dca24g(e)
   Deoxycholic acid-24glucuronide, CDA-24G [extracellular] <-> Deoxycholic acid-24glucuronide, CDA-24G [boundary]

509. EX_dca3g(e)
   Deoxycholic acid-3glucuronide, CDA-3G [extracellular] <-> Deoxycholic acid-3glucuronide, CDA-3G [boundary]

510. EX_dca3s(e)
   Deoxycholic acid 3-sulfate [extracellular] <-> Deoxycholic acid 3-sulfate [boundary]

511. EX_gca3s(e)
   Glycocholic acid 3-sulfate [extracellular] <-> Glycocholic acid 3-sulfate [boundary]

512. EX_gcdca3s(e)
   Glycochenodeoxycholic acid 3-sulfate [extracellular] <-> Glycochenodeoxycholic acid 3-sulfate [boundary]

513. EX_gdca3s(e)
   Glycodeoxycholic acid 3-sulfate [extracellular] <-> Glycodeoxycholic acid 3-sulfate [boundary]

514. EX_gudca3s(e)
   Glycoursodeoxycholic acid 3-sulfate [extracellular] <-> Glycoursodeoxycholic acid 3-sulfate [boundary]

515. EX_hca24g(e)
   Hyocholic acid-24glucuronide, HCA-24G [extracellular] <-> Hyocholic acid-24glucuronide, HCA-24G [boundary]

516. EX_hca6g(e)
   Hyocholic acid-6glucuronide, HCA-6G [extracellular] <-> Hyocholic acid-6glucuronide, HCA-6G [boundary]

517. EX_hdca24g(e)
   Hyodeoxycholic acid-24glucuronide, HDCA-24G [extracellular] <-> Hyodeoxycholic acid-24glucuronide, HDCA-24G [boundary]

518. EX_hdca6g(e)
   Hyodeoxycholic acid-6glucuronide, HDCA-6G [extracellular] <-> Hyodeoxycholic acid-6glucuronide, HDCA-6G [boundary]

519. EX_hyochol(e)
   Hyocholic acid; gamma-Muricholate [extracellular] <-> Hyocholic acid; gamma-Muricholate [boundary]

520. EX_icdchol(e)
   Isochenodeoxycholic acid; 3beta,7alpha-Dihydroxy-5beta-cholanic acid [extracellular] <-> Isochenodeoxycholic acid; 3beta,7alpha-Dihydroxy-5beta-cholanic acid [boundary]

521. EX_isochol(e)
   Isochenodeoxycholic acid; 3beta,7alpha,12alpha-Trihydroxy-5beta-cholanic acid [extracellular] <-> Isochenodeoxycholic acid; 3beta,7alpha,12alpha-Trihydroxy-5beta-cholanic acid [boundary]

522. EX_lca24g(e)
   Lithocholic acid-24glucuronide, CDCA-24G [extracellular] <-> Lithocholic acid-24glucuronide, CDCA-24G [boundary]

523. EX_lca3g(e)
   Lithocholic acid-3glucuronide, CDCA-3G [extracellular] <-> Lithocholic acid-3glucuronide, CDCA-3G [boundary]

524. EX_lca3s(e)
   Lithocholic acid 3-sulfate [extracellular] <-> Lithocholic acid 3-sulfate [boundary]

525. EX_tca3s(e)
   Taurocholic acid 3-sulfate [extracellular] <-> Taurocholic acid 3-sulfate [boundary]

526. EX_tcdca3s(e)
   Taurochenodeoxycholic acid 3-sulfate [extracellular] <-> Taurochenodeoxycholic acid 3-sulfate [boundary]

527. EX_tdca3s(e)
   Taurodeoxycholic acid 3-sulfate [extracellular] <-> Taurodeoxycholic acid 3-sulfate [boundary]

528. EX_thyochol(e)
   Taurohyocholic acid; N-(3alpha,6alpha,7alpha-Trihydroxy-5beta-cholan-24-oyl)taurine [extracellular] <-> Taurohyocholic acid; N-(3alpha,6alpha,7alpha-Trihydroxy-5beta-cholan-24-oyl)taurine [boundary]

529. EX_tudca3s(e)
   Tauroursodeoxycholic acid 3-sulfate [extracellular] <-> Tauroursodeoxycholic acid 3-sulfate [boundary]

530. EX_uchol(e)
   Ursocholic acid; 3alpha,7beta,12alpha-Trihydroxy-5beta-cholan-24-oic acid; 3alpha,7beta,12alpha-Trihydroxy-5beta-cholanic acid; 7beta-Hydroxyisocholic acid; 7-Epicholic acid [extracellular] <-> Ursocholic acid; 3alpha,7beta,12alpha-Trihydroxy-5beta-cholan-24-oic acid; 3alpha,7beta,12alpha-Trihydroxy-5beta-cholanic acid; 7beta-Hydroxyisocholic acid; 7-Epicholic acid [boundary]

531. EX_udca3s(e)
   Ursodeoxycholic acid 3-sulfate [extracellular] <-> Ursodeoxycholic acid 3-sulfate [boundary]

532. exchange reaction for 3-hydroxy pravastatin in portal blood
   3'-S-hydroxy-pravastatin [extracellular] <-> 3'-S-hydroxy-pravastatin [boundary]

533. exchange reaction for acetaminophen in small intestinal lumen
   acetaminophen/paracetamol [extracellular] <-> acetaminophen/paracetamol [boundary]

534. exchange reaction for acetaminophen-glucuronide-conjugate in portal blood
   Acetaminophen glucuronide [extracellular] <-> Acetaminophen glucuronide [boundary]

535. exchange reaction for acetaminophen-glutathione-conjugate in intestinal lumen
   acetaminophen-glutathione-conjugate [extracellular] <-> acetaminophen-glutathione-conjugate [boundary]

536. exchange reaction for allopurinol in intestinal lumen
   allopurinol [extracellular] <-> allopurinol [boundary]

537. exchange reaction for atorvastatin in intestinal lumen
   atorvastatin-acid [extracellular] <-> atorvastatin-acid [boundary]

538. exchange reaction for fluvastatin in intestinal lumen
   fluvastatin [extracellular] <-> fluvastatin [boundary]

539. exchange reaction for ibuprofen_R in intestinal lumen
   ibuprofen-R [extracellular] <-> ibuprofen-R [boundary]

540. exchange reaction for acetaminophen-mercapturate-conjugate in portal blood
   acetaminophen-mercapturate-conjugate/N-acetyl-cysteine-acetaminophen [extracellular] <-> acetaminophen-mercapturate-conjugate/N-acetyl-cysteine-acetaminophen [boundary]

541. exchange reaction for acetaminophen-sulphate in hepatic vein
   sulphate-conjugate-acetaminophen [extracellular] <-> sulphate-conjugate-acetaminophen [boundary]

542. EX_C13856[e]
   2-arachidonoylglycerol [extracellular] <-> 2-arachidonoylglycerol [boundary]

543. EX_M02956[e]
   TAG-chylomicron pool [extracellular] <-> TAG-chylomicron pool [boundary]

544. EX_M00234[e]
   1,2-diacylglycerol-chylomicron pool [extracellular] <-> 1,2-diacylglycerol-chylomicron pool [boundary]

545. EX_M01807[e]
   fatty acid-chylomicron pool [extracellular] <-> fatty acid-chylomicron pool [boundary]

546. EX_M00503[e]
   1-acylglycerol-chylomicron pool [extracellular] <-> 1-acylglycerol-chylomicron pool [boundary]

547. EX_M00510[e]
   1-acylglycerol-VLDL pool [extracellular] <-> 1-acylglycerol-VLDL pool [boundary]

548. EX_M00003[e]
   (10Z)-heptadecenoic acid [extracellular] <-> (10Z)-heptadecenoic acid [boundary]

549. EX_M00008[e]
   (11Z,14Z)-eicosadienoic acid [extracellular] <-> (11Z,14Z)-eicosadienoic acid [boundary]

550. EX_M00010[e]
   (11Z,14Z,17Z)-eicosatrienoic acid [extracellular] <-> (11Z,14Z,17Z)-eicosatrienoic acid [boundary]

551. EX_M00017[e]
   (13Z)-eicosenoic acid [extracellular] <-> (13Z)-eicosenoic acid [boundary]

552. EX_M00019[e]
   (13Z)-octadecenoic acid [extracellular] <-> (13Z)-octadecenoic acid [boundary]

553. EX_M00021[e]
   (13Z,16Z)-docosadienoic acid [extracellular] <-> (13Z,16Z)-docosadienoic acid [boundary]

554. EX_M00115[e]
   (7Z)-octadecenoic acid [extracellular] <-> (7Z)-octadecenoic acid [boundary]

555. EX_M00117[e]
   (7Z)-tetradecenoic acid [extracellular] <-> (7Z)-tetradecenoic acid [boundary]

556. EX_M00260[e]
   10,13,16,19-docosatetraenoic acid [extracellular] <-> 10,13,16,19-docosatetraenoic acid [boundary]

557. EX_M00265[e]
   10,13,16-docosatriynoic acid [extracellular] <-> 10,13,16-docosatriynoic acid [boundary]

558. EX_M00315[e]
   12,15,18,21-tetracosatetraenoic acid [extracellular] <-> 12,15,18,21-tetracosatetraenoic acid [boundary]

559. EX_M00341[e]
   13,16,19-docosatrienoic acid [extracellular] <-> 13,16,19-docosatrienoic acid [boundary]

560. EX_M01197[e]
   7-palmitoleic acid [extracellular] <-> 7-palmitoleic acid [boundary]

561. EX_M01207[e]
   8,11-eicosadienoic acid [extracellular] <-> 8,11-eicosadienoic acid [boundary]

562. EX_M01235[e]
   9-eicosenoic acid [extracellular] <-> 9-eicosenoic acid [boundary]

563. EX_M01238[e]
   9-heptadecylenic acid [extracellular] <-> 9-heptadecylenic acid [boundary]

564. EX_M01582[e]
   cis-cetoleic acid [extracellular] <-> cis-cetoleic acid [boundary]

565. EX_M02053[e]
   henicosanoic acid [extracellular] <-> henicosanoic acid [boundary]

566. EX_M02457[e]
   mead acid [extracellular] <-> mead acid [boundary]

567. EX_M02613[e]
   nonadecylic acid [extracellular] <-> nonadecylic acid [boundary]

568. EX_M02745[e]
   physeteric acid [extracellular] <-> physeteric acid [boundary]

569. EX_M03045[e]
   tricosanoic acid [extracellular] <-> tricosanoic acid [boundary]

570. EX_M03051[e]
   tridecylic acid [extracellular] <-> tridecylic acid [boundary]

571. EX_M03153[e]
   ximenic acid [extracellular] <-> ximenic acid [boundary]

572. EX_h2co3[e]
   carbonate [extracellular] <-> carbonate [boundary]

573. HMR_10024
   biomass [extracellular] <-> biomass [boundary]

574. Exchange of 20-hydroxy-arachidonate
   20-hydroxy-arachidonate [extracellular] <-> 20-hydroxy-arachidonate [boundary]

575. Exchange of chenodiol
   chenodiol [extracellular] <-> chenodiol [boundary]

576. Exchange of LacCer pool
   LacCer pool [extracellular] <-> LacCer pool [boundary]

577. 1,2-diacylglycerol-LD-PC pool exchange
   1,2-diacylglycerol-LD-PC pool [extracellular] <-> 1,2-diacylglycerol-LD-PC pool [boundary]